Chloroalkane and chloroalkene degradation in Dehalobacter sp. CF
Subsystem of Path2Models BMID000000142800, a genome-scale metabolic model of Dehalobacter sp. CF. It holds 4 reactions and 6 genes.
The model assigns no subsystems; reactions are grouped by the KEGG pathway of their KEGG reaction, so a group may be only a fragment of its pathway. Arrows are two-way because the pipeline did not curate directions.

1. reduced ferredoxin:acetylene oxidoreductase (ATP-hydrolysing) (MNXR10316_i), EC 1.18.6.1
   2 H(+) + reduced ferredoxin + H2O + ATP + acetylene <-> oxidized ferredoxin + ADP + phosphate + ethene  (intracellular)
   Genes: DCF50_p2016 or DCF50_p2017 or DCF50_p2018
   KEGG R05496

2. trans-3-Chloro-2-propene-1-ol:NAD+ oxidoreductase (MNXR15972_i), EC 1.1.1.1
   H(+) + NADH(2-) + trans-3-Chloroallyl aldehyde <-> 3-chloroprop-2-en-1-ol + NAD(+)  (intracellular)
   Genes: DCF50_p2281
   KEGG R05233

3. cis-3-chloro-2-propene-1-ol:NAD+ oxidoreductase (MNXR15973_i), EC 1.1.1.1
   H(+) + NADH(2-) + cis-3-Chloroallyl aldehyde <-> cis-3-chloroprop-2-en-1-ol + NAD(+)  (intracellular)
   Genes: DCF50_p2281
   KEGG R05234

4. Chloroacetic acid halidohydrolase (MNXR9912_i), EC 3.8.1.10, 3.8.1.2, 3.8.1.3, 3.8.1.9
   H(+) + glycolate + Cl(-) <-> chloroacetate + H2O  (intracellular)
   Genes: DCF50_p1237 or DCF50_p58
   KEGG R05287